Path2Models BMID000000141779: Arginine and proline metabolism
Organism: Streptococcus pyogenes serotype M28 (strain MGAS6180)
21 reactions and 24 genes.
The model assigns no subsystems; reactions are grouped by the KEGG pathway of their KEGG reaction, so a group may be only a fragment of its pathway. Arrows are two-way because the pipeline did not curate directions.

- H(+) + L-glutamine zwitterion + ADP + phosphate <-> NH4(+) + ATP + L-glutamate in the intracellular. L-Glutamate:ammonia ligase (ADP-forming) (EC 6.3.1.2), encoded by M28_Spy1588 or MetaCyc_GHAD_1654_MONOMER.
- ATP + L-glutamate <-> L-gamma-glutamyl phosphate(2-) + ADP in the intracellular. ATP:L-glutamate 5-phosphotransferase (EC 2.7.2.11), encoded by M28_Spy1414 or MetaCyc_GHAD_1479_MONOMER.
- H(+) + L-gamma-glutamyl phosphate(2-) + NADPH <-> L-glutamic 5-semialdehyde zwitterion + NADP(+) + phosphate in the intracellular. L-glutamate-5-semialdehyde:NADP+ 5-oxidoreductase (phosphorylating) (EC 1.2.1.41), encoded by M28_Spy1413 or MetaCyc_GHAD_1478_MONOMER.
- H(+) + H2O + (S)-1-pyrroline-5-carboxylate <-> L-glutamic 5-semialdehyde zwitterion in the intracellular. R03314, no gene assigned.
- 2 H(+) + (S)-1-pyrroline-5-carboxylate + NADPH <-> L-proline + NADP(+) in the intracellular. L-Proline:NADP+ 5-oxidoreductase (EC 1.5.1.2), encoded by M28_Spy0094 or MetaCyc_GHAD_141_MONOMER.
- H(+) + H(+) + NADPH + 1-pyrroline-3-hydroxy-5-carboxylate <-> NADP(+) + trans-4-hydroxy-L-proline zwitterion in the intracellular. trans-4-Hydroxy-L-proline:NADP+ 5-oxidoreductase (EC 1.5.1.12, 1.5.1.2), encoded by M28_Spy0094.
- H(+) + H(+) + NADH(2-) + 1-pyrroline-3-hydroxy-5-carboxylate <-> NAD(+) + trans-4-hydroxy-L-proline zwitterion in the intracellular. trans-4-Hydroxy-L-proline:NAD+ 5-oxidoreductase (EC 1.5.1.12, 1.5.1.2), encoded by M28_Spy0094.
- H(+) + FADH2 + 1-pyrroline-3-hydroxy-5-carboxylate <-> trans-4-hydroxy-L-proline zwitterion + FAD in the intracellular. trans-4-Hydroxy-L-proline:(acceptor) oxidoreductase (EC 1.5.-.-, 1.5.1.12, 1.5.99.8), encoded by M28_Spy0094.
- H(+) + H(+) + NADH(2-) + (S)-1-pyrroline-5-carboxylate <-> L-proline + NAD(+) in the intracellular. L-Proline:NAD+ 5-oxidoreductase (EC 1.5.1.2, 1.5.99.8), encoded by M28_Spy0094.
- H2O + NAD(+) + L-glutamate <-> H(+) + NADH(2-) + NH4(+) + 2-oxoglutarate in the intracellular. L-glutamate:NAD+ oxidoreductase (deaminating) (EC 1.4.1.2, 1.4.1.3, 1.4.1.4), no gene assigned.
- 2 H(+) + carbamoyl phosphate(2-) + ADP <-> CO(2) + NH4(+) + ATP in the intracellular. ATP:carbamate phosphotransferase (EC 2.7.2.2), encoded by M28_Spy1208 or MetaCyc_GHAD_1261_MONOMER.
- 3 H(+) + carbamoyl phosphate(2-) + 2 ADP + phosphate <-> CO(2) + NH4(+) + H2O + 2 ATP in the intracellular. Carbon-dioxide:ammonia ligase (ADP-forming,carbamate-phosphorylating) (EC 6.3.4.16), encoded by M28_Spy1208.
- H2O + 4-guanidiniumylbutanamide(1+) <-> 4-guanidinobutanoic acid zwitterion + NH4(+) in the intracellular. 4-Guanidinobutanamide amidohydrolase (EC 3.5.1.4), encoded by M28_Spy0685 or MetaCyc_GHAD_738_MONOMER.
- H2O + L-argininium(1+) <-> NH4(+) + L-citrulline zwitterion in the intracellular. L-Arginine iminohydrolase (EC 3.5.3.15, 3.5.3.6), encoded by M28_Spy1213 or MetaCyc_GHAD_1266_MONOMER.
- H(+) + L-citrulline zwitterion + phosphate <-> L-ornithinium(1+) + carbamoyl phosphate(2-) in the intracellular. Carbamoyl-phosphate:L-ornithine carbamoyltransferase (EC 2.1.3.3), encoded by M28_Spy1211 or MetaCyc_GHAD_1264_MONOMER.
- 4 H2O + 2 L-citrulline zwitterion + 2 nitric oxide + 3 NADP(+) <-> H(+) + 4 dioxygen + 3 NADPH + 2 L-argininium(1+) in the intracellular. L-Arginine,NADPH:oxygen oxidoreductase (nitric-oxide-forming) (EC 1.14.13.165, 1.14.13.39), encoded by M28_Spy1213.
- L-argininium(1+) + fumarate(2-) <-> (N(omega)-L-arginino)succinate(1-) in the intracellular. 2-(Nomega-L-arginino)succinate arginine-lyase (fumarate-forming) (EC 4.3.2.1), encoded by MetaCyc_GHAD_65_MONOMER.
- H(+) + diphosphate(3-) + AMP + (N(omega)-L-arginino)succinate(1-) <-> L-citrulline zwitterion + ATP + L-aspartate(1-) in the intracellular. L-Citrulline:L-aspartate ligase (AMP-forming) (EC 6.3.4.5), no gene assigned.
- H2O + L-glutamine zwitterion <-> NH4(+) + L-glutamate in the intracellular. L-Glutamine amidohydrolase (EC 1.4.1.13, 1.4.7.1, 3.5.1.2, 3.5.1.38, 4.3.3.6, 6.3.5.4, 6.3.5.5), encoded by M28_Spy1588 or MetaCyc_GHAD_676_MONOMER or MetaCyc_GHAD_678_MONOMER.
- H(+) + AH2 + (S)-1-pyrroline-5-carboxylate <-> L-proline + an oxidized electron acceptor in the intracellular. L-proline:(acceptor) oxidoreductase (EC 1.5.99.8), encoded by M28_Spy0094.
- pyruvate + glyoxylate <-> D-4-hydroxy-2-oxoglutarate in the intracellular. D-4-Hydroxy-2-oxoglutarate glyoxylate-lyase (EC 4.1.1.3, 4.1.2.14, 4.1.3.16), encoded by M28_Spy0867 or M28_Spy0870 or M28_Spy0876 or M28_Spy0882 or M28_Spy0506.